modelKMX_COL (edkerk/pcSecYeastSpecies): Transport (part 77 of 111)
Organism: an organism or community that the file does not name
21465 reactions and 269 genes.
The model file names no subsystems; reactions are grouped by the subsystem or pathway that their identifiers have in BiGG, VMH, KEGG or MetaCyc, so a group may be only a fragment of its pathway.

13859. r_0112_3_fwd_complex_formation
   KLMA_80197_folding [cell envelope] => r 0112 3 fwd complex [cytoplasm]

13860. r_0112_3_rvs_complex_formation
   KLMA_80197_folding [cell envelope] => r 0112 3 rvs complex [cytoplasm]

13861. KLMA_80204 Signal peptidase (KLMA_80204_co_translation_TC_sec_SPC_complex)
   H2O [cytoplasm] + KLMA 80204 translocate 3 [cytoplasm] => KLMA_80204 [endoplasmic reticulum] + KLMA_80204_sp [endoplasmic reticulum]

13862. KLMA_80204_export sp to cytosol (KLMA_80204_export_sp_to_c)
   KLMA_80204_sp [endoplasmic reticulum] => KLMA 80204 sp [cytoplasm]

13863. KLMA_80204_ERADM_sec_Sbh1p_Sss1p_Ssh1p_Cdc48p_Ubx2p_Ufd1p_Npl4p_complex
   8 Ubiquitin for Transfer [cytoplasm] + KLMA_80204_misf_G5 [endoplasmic reticulum] => 8 Ubiquitin [cytoplasm] + KLMA 80204 misf G6 [cytoplasm]

13864. KLMA 80204 mature GLER COPI formation Arf1p Gea1p Gea2p Rer1p Erd2p Cop1p Sec26p Sec27p Sec21p Ret2p Sec28p Ret3p (KLMA_80204_GLER_COPI_formation_sec_Arf1p_Gea1p_Gea2p_Rer1p_Erd2p_Cop1p_Sec26p_Sec27p_Sec21p_Ret2p_Sec28p_Ret3p_complex)
   2 H2O [cytoplasm] + 2 GTP [cytoplasm] + KLMA 80204 mature[Golgi] [Golgi] => 2 H+ [cytoplasm] + 2 phosphate [cytoplasm] + 2 GDP [cytoplasm] + KLMA 80204 mature COPI G1 [cytoplasm]

13865. KLMA 80204 mature GLER COPI uncoating and fission Rer1p Ret2p Cop1p Sec27p Sec21p Bet1p (KLMA_80204_GLER_COPI_uncoating_and_fission_sec_Rer1p_Ret2p_Cop1p_Sec27p_Sec21p_Bet1p_complex)
   KLMA 80204 mature COPI G1 [cytoplasm] => KLMA_80204_mature [endoplasmic reticulum]

13866. KLMA_80204_mature_GLER3_final demand (KLMA_80204_GLER3_Final_demand)
   KLMA_80204_mature [endoplasmic reticulum] => KLMA_80204_folding [endoplasmic reticulum membrane]

13867. r_1173_4_fwd_complex_formation
   KLMA_80204_folding [endoplasmic reticulum membrane] => r 1173 4 fwd complex [cytoplasm]

13868. r_1173_4_rvs_complex_formation
   KLMA_80204_folding [endoplasmic reticulum membrane] => r 1173 4 rvs complex [cytoplasm]

13869. KLMA_80208_Post_translation_PSTA_sec_BIP_NEFS_complex
   14 ATP [cytoplasm] + 14 H2O [cytoplasm] + KLMA 80208 translocate 3 [cytoplasm] => 14 H+ [cytoplasm] + 14 ADP [cytoplasm] + 14 phosphate [cytoplasm] + KLMA_80208 [endoplasmic reticulum]

13870. KLMA_80208_Survaliancecplx formation of misfoled protein_Yos9p_Hrd1p_Hrd3p (KLMA_80208_ERADL_sec_Sbh1p_Sss1p_Ssh1p_Cdc48p_Ubx2p_Ufd1p_Npl4p_complex)
   8 Ubiquitin for Transfer [cytoplasm] + KLMA_80208_misf_G5 [endoplasmic reticulum] => 8 Ubiquitin [cytoplasm] + KLMA 80208 misf G6 [cytoplasm]

13871. KLMA 80208 mature LDSV Arf1p Sec3p Sec5p Sec6p Sec8p Sec10p Sec15p Exo70p Exo84p Sec4p Chc1p Clc1p (KLMA_80208_LDSV_sec_Arf1p_Sec3p_Sec5p_Sec6p_Sec8p_Sec10p_Sec15p_Exo70p_Exo84p_Sec4p_Chc1p_Clc1p_complex)
   H2O [cytoplasm] + GTP [cytoplasm] + KLMA 80208 mature[Golgi] [Golgi] => H+ [cytoplasm] + phosphate [cytoplasm] + GDP [cytoplasm] + KLMA_80208_folding [cell envelope]

13872. r_0455_6_complex_formation
   KLMA_80208_folding [cell envelope] => r 0455 6 complex [cytoplasm]

13873. Importing KLMA_80221 into m (KLMA_80221_importing_m)
   KLMA 80221 peptide [cytoplasm] => KLMA 80221 peptide [mitochondrion]

13874. export KLMA_80221 subunit from m (KLMA_80221_subunit_export_m)
   KLMA 80221 subunit [mitochondrion] => KLMA 80221 subunit [cytoplasm]

13875. KLMA_80225 Signal peptidase (KLMA_80225_co_translation_TC_sec_SPC_complex)
   H2O [cytoplasm] + KLMA 80225 translocate 3 [cytoplasm] => KLMA_80225 [endoplasmic reticulum] + KLMA_80225_sp [endoplasmic reticulum]

13876. KLMA_80225_OG_EROG_Pmt2p_Pmt5p_Pmt1p_Pmt6p_Pmt4p_Pmt3p_complex ER O-glycosylation (KLMA_80225_OG_EROG_sec_Pmt2p_Pmt5p_Pmt1p_Pmt6p_Pmt4p_Pmt3p_complex)
   dolichyl D-mannosyl phosphate [endoplasmic reticulum] + KLMA_80225 [endoplasmic reticulum] => dolichyl phosphate[endoplasmic reticulum] + KLMA_80225_OG_M1 [endoplasmic reticulum]

13877. KLMA_80225_export sp to cytosol (KLMA_80225_export_sp_to_c)
   KLMA_80225_sp [endoplasmic reticulum] => KLMA 80225 sp [cytoplasm]

13878. KLMA_80225_OG_M1_Survaliancecplx formation of misfoled protein_Yos9p_Hrd1p_Hrd3p (KLMA_80225_ERADL_sec_Sbh1p_Sss1p_Ssh1p_Cdc48p_Ubx2p_Ufd1p_Npl4p_complex)
   8 Ubiquitin for Transfer [cytoplasm] + KLMA_80225_OG_M1_misf_G5 [endoplasmic reticulum] => 8 Ubiquitin [cytoplasm] + KLMA 80225 OG M1 misf G6 [cytoplasm]

13879. KLMA 80225 OG M1 ERAD sec Dsk2p Rad23p Png1p Uba1p complex (KLMA_80225_ERAD7B_sec_Dsk2p_Rad23p_Png1p_Uba1p_complex)
   KLMA 80225 OG M1 misf G6 [cytoplasm] => D-mannose [endoplasmic reticulum] + KLMA 80225 misfolding [cytoplasm]

13880. KLMA_80229 Signal peptidase (KLMA_80229_co_translation_TC_sec_SPC_complex)
   H2O [cytoplasm] + KLMA 80229 translocate 3 [cytoplasm] => KLMA_80229 [endoplasmic reticulum] + KLMA_80229_sp [endoplasmic reticulum]

13881. KLMA_80229_ERNG_NG_OSTC_complex ER N-glycosylation (KLMA_80229_ERNG_NG_sec_OSTC_complex)
   Glucose(3)Mannose(9)GlucoseNAc(2)-PP-dolichol [endoplasmic reticulum] + KLMA_80229 [endoplasmic reticulum] => dolichyl phosphate[endoplasmic reticulum] + KLMA_80229_G3M9 [endoplasmic reticulum]

13882. KLMA_80229_export sp to cytosol (KLMA_80229_export_sp_to_c)
   KLMA_80229_sp [endoplasmic reticulum] => KLMA 80229 sp [cytoplasm]

13883. KLMA 80229 M9 ERADM sec Sbh1p Sss1p Ssh1p Cdc48p Ubx2p Ufd1p Npl4p complex (KLMA_80229_ERADM_sec_Sbh1p_Sss1p_Ssh1p_Cdc48p_Ubx2p_Ufd1p_Npl4p_complex)
   8 Ubiquitin for Transfer [cytoplasm] + KLMA_80229_M9_misf_G5 [endoplasmic reticulum] => 8 Ubiquitin [cytoplasm] + KLMA 80229 M9 misf G6 [cytoplasm]

13884. KLMA 80229 M9 ERAD sec Dsk2p Rad23p Png1p Uba1p complex (KLMA_80229_ERAD7A_sec_Dsk2p_Rad23p_Png1p_Uba1p_complex)
   KLMA 80229 M9 misf G6 [cytoplasm] => 2 N-acetyl-alpha-D-glucosamine 1-phosphate [cytoplasm] + 7 D-mannose [endoplasmic reticulum] + KLMA 80229 misfolding [cytoplasm]

13885. KLMA 80229 M8 GNG G4 mature GLER COPI formation Arf1p Gea1p Gea2p Rer1p Erd2p Cop1p Sec26p Sec27p Sec21p Ret2p Sec28p Ret3p (KLMA_80229_GLER_COPI_formation_sec_Arf1p_Gea1p_Gea2p_Rer1p_Erd2p_Cop1p_Sec26p_Sec27p_Sec21p_Ret2p_Sec28p_Ret3p_complex)
   2 H2O [cytoplasm] + 2 GTP [cytoplasm] + KLMA 80229 M8 GNG G4 mature[Golgi] [Golgi] => 2 H+ [cytoplasm] + 2 phosphate [cytoplasm] + 2 GDP [cytoplasm] + KLMA 80229 M8 GNG G4 mature COPI G1 [cytoplasm]

13886. KLMA 80229 M8 GNG G4 mature GLER COPI uncoating and fission Rer1p Ret2p Cop1p Sec27p Sec21p Bet1p (KLMA_80229_GLER_COPI_uncoating_and_fission_sec_Rer1p_Ret2p_Cop1p_Sec27p_Sec21p_Bet1p_complex)
   KLMA 80229 M8 GNG G4 mature COPI G1 [cytoplasm] => KLMA_80229_mature [endoplasmic reticulum]

13887. KLMA_80229_M8_GNG_G4_mature_GLER3_final demand (KLMA_80229_GLER3_Final_demand)
   KLMA_80229_mature [endoplasmic reticulum] => KLMA_80229_folding [endoplasmic reticulum membrane]

13888. r_1173_3_fwd_complex_formation
   KLMA_80229_folding [endoplasmic reticulum membrane] => r 1173 3 fwd complex [cytoplasm]

13889. r_1173_3_rvs_complex_formation
   KLMA_80229_folding [endoplasmic reticulum membrane] => r 1173 3 rvs complex [cytoplasm]

13890. Importing KLMA_80233 into vm (KLMA_80233_importing_vm)
   KLMA 80233 peptide [cytoplasm] => KLMA_80233_peptide [vacuolar membrane]

13891. export KLMA_80233 subunit from vm (KLMA_80233_subunit_export_vm)
   KLMA_80233_subunit [vacuolar membrane] => KLMA 80233 subunit [cytoplasm]

13892. KLMA_80235_Post_translation_PSTB_sec_Get1_Get2_complex
   KLMA 80235 translocate 2 [cytoplasm] => KLMA_80235 [endoplasmic reticulum]

13893. KLMA_80235_GPI_G6_Survaliancecplx formation of misfoled protein_Yos9p_Hrd1p_Hrd3p (KLMA_80235_ERADL_sec_Sbh1p_Sss1p_Ssh1p_Cdc48p_Ubx2p_Ufd1p_Npl4p_complex)
   8 Ubiquitin for Transfer [cytoplasm] + KLMA_80235_GPI_G6_misf_G5 [endoplasmic reticulum] => 8 Ubiquitin [cytoplasm] + KLMA 80235 GPI G6 misf G6 [cytoplasm]

13894. KLMA 80235 GPI G6 mature LDSV Arf1p Sec3p Sec5p Sec6p Sec8p Sec10p Sec15p Exo70p Exo84p Sec4p Chc1p Clc1p (KLMA_80235_LDSV_sec_Arf1p_Sec3p_Sec5p_Sec6p_Sec8p_Sec10p_Sec15p_Exo70p_Exo84p_Sec4p_Chc1p_Clc1p_complex)
   H2O [cytoplasm] + GTP [cytoplasm] + KLMA 80235 GPI G6 mature[Golgi] [Golgi] => H+ [cytoplasm] + phosphate [cytoplasm] + GDP [cytoplasm] + KLMA_80235_folding [cell envelope]

13895. r_1567_6_complex_formation
   KLMA_80235_folding [cell envelope] => r 1567 6 complex [cytoplasm]

13896. r_1627_6_complex_formation
   KLMA_80235_folding [cell envelope] => r 1627 6 complex [cytoplasm]

13897. r_1645_6_complex_formation
   KLMA_80235_folding [cell envelope] => r 1645 6 complex [cytoplasm]

13898. r_1652_6_complex_formation
   KLMA_80235_folding [cell envelope] => r 1652 6 complex [cytoplasm]

13899. r_1656_6_complex_formation
   KLMA_80235_folding [cell envelope] => r 1656 6 complex [cytoplasm]

13900. r_1680_6_complex_formation
   KLMA_80235_folding [cell envelope] => r 1680 6 complex [cytoplasm]

13901. sec_Vps4p_Vps27p_Apl6p_Aps3p_Apm3p_Apl5p_Vam3p_complex_formation
   KLMA_80235_folding [cell envelope] + KLMA 10480 folding [cytoplasm] + KLMA 30206 folding [cytoplasm] + KLMA 60342 folding [cytoplasm] + KLMA 60372 folding[Golgi] [Golgi] + KLMA 60344 folding [cytoplasm] + KLMA_20419_folding [lipid particle] => sec Vps4p Vps27p Apl6p Aps3p Apm3p Apl5p Vam3p complex [cytoplasm]

13902. KLMA_80238_Post_translation_PSTA_sec_BIP_NEFS_complex
   7 ATP [cytoplasm] + 7 H2O [cytoplasm] + KLMA 80238 translocate 3 [cytoplasm] => 7 H+ [cytoplasm] + 7 ADP [cytoplasm] + 7 phosphate [cytoplasm] + KLMA_80238 [endoplasmic reticulum]

13903. KLMA_80238_Survaliancecplx formation of misfoled protein_Yos9p_Hrd1p_Hrd3p (KLMA_80238_ERADL_sec_Sbh1p_Sss1p_Ssh1p_Cdc48p_Ubx2p_Ufd1p_Npl4p_complex)
   8 Ubiquitin for Transfer [cytoplasm] + KLMA_80238_misf_G5 [endoplasmic reticulum] => 8 Ubiquitin [cytoplasm] + KLMA 80238 misf G6 [cytoplasm]

13904. KLMA 80238 mature LDSV Arf1p Sec3p Sec5p Sec6p Sec8p Sec10p Sec15p Exo70p Exo84p Sec4p Chc1p Clc1p (KLMA_80238_LDSV_sec_Arf1p_Sec3p_Sec5p_Sec6p_Sec8p_Sec10p_Sec15p_Exo70p_Exo84p_Sec4p_Chc1p_Clc1p_complex)
   H2O [cytoplasm] + GTP [cytoplasm] + KLMA 80238 mature[Golgi] [Golgi] => H+ [cytoplasm] + phosphate [cytoplasm] + GDP [cytoplasm] + KLMA_80238_folding [cell envelope]

13905. r_1023_complex_formation
   KLMA_80238_folding [cell envelope] => r 1023 complex [cytoplasm]

13906. r_1024_1_complex_formation
   KLMA_80238_folding [cell envelope] => r 1024 1 complex [cytoplasm]

13907. KLMA_80273_Post_translation_PSTA_sec_BIP_NEFS_complex
   14 ATP [cytoplasm] + 14 H2O [cytoplasm] + KLMA 80273 translocate 3 [cytoplasm] => 14 H+ [cytoplasm] + 14 ADP [cytoplasm] + 14 phosphate [cytoplasm] + KLMA_80273 [endoplasmic reticulum]

13908. KLMA_80273_Survaliancecplx formation of misfoled protein_Yos9p_Hrd1p_Hrd3p (KLMA_80273_ERADL_sec_Sbh1p_Sss1p_Ssh1p_Cdc48p_Ubx2p_Ufd1p_Npl4p_complex)
   8 Ubiquitin for Transfer [cytoplasm] + KLMA_80273_misf_G5 [endoplasmic reticulum] => 8 Ubiquitin [cytoplasm] + KLMA 80273 misf G6 [cytoplasm]

13909. KLMA 80273 mature LDSV Arf1p Sec3p Sec5p Sec6p Sec8p Sec10p Sec15p Exo70p Exo84p Sec4p Chc1p Clc1p (KLMA_80273_LDSV_sec_Arf1p_Sec3p_Sec5p_Sec6p_Sec8p_Sec10p_Sec15p_Exo70p_Exo84p_Sec4p_Chc1p_Clc1p_complex)
   H2O [cytoplasm] + GTP [cytoplasm] + KLMA 80273 mature[Golgi] [Golgi] => H+ [cytoplasm] + phosphate [cytoplasm] + GDP [cytoplasm] + KLMA_80273_folding [cell envelope]

13910. r_1321_7_fwd_complex_formation
   KLMA_80273_folding [cell envelope] => r 1321 7 fwd complex [cytoplasm]

13911. r_1321_7_rvs_complex_formation
   KLMA_80273_folding [cell envelope] => r 1321 7 rvs complex [cytoplasm]

13912. r_1323_7_fwd_complex_formation
   KLMA_80273_folding [cell envelope] => r 1323 7 fwd complex [cytoplasm]

13913. r_1323_7_rvs_complex_formation
   KLMA_80273_folding [cell envelope] => r 1323 7 rvs complex [cytoplasm]

13914. r_1324_7_fwd_complex_formation
   KLMA_80273_folding [cell envelope] => r 1324 7 fwd complex [cytoplasm]

13915. r_1324_7_rvs_complex_formation
   KLMA_80273_folding [cell envelope] => r 1324 7 rvs complex [cytoplasm]

13916. r_1331_7_fwd_complex_formation
   KLMA_80273_folding [cell envelope] => r 1331 7 fwd complex [cytoplasm]

13917. r_1331_7_rvs_complex_formation
   KLMA_80273_folding [cell envelope] => r 1331 7 rvs complex [cytoplasm]

13918. r_1334_7_fwd_complex_formation
   KLMA_80273_folding [cell envelope] => r 1334 7 fwd complex [cytoplasm]

13919. r_1334_7_rvs_complex_formation
   KLMA_80273_folding [cell envelope] => r 1334 7 rvs complex [cytoplasm]

13920. r_1335_7_fwd_complex_formation
   KLMA_80273_folding [cell envelope] => r 1335 7 fwd complex [cytoplasm]

13921. r_1335_7_rvs_complex_formation
   KLMA_80273_folding [cell envelope] => r 1335 7 rvs complex [cytoplasm]

13922. r_1336_7_fwd_complex_formation
   KLMA_80273_folding [cell envelope] => r 1336 7 fwd complex [cytoplasm]

13923. r_1336_7_rvs_complex_formation
   KLMA_80273_folding [cell envelope] => r 1336 7 rvs complex [cytoplasm]

13924. r_1337_7_fwd_complex_formation
   KLMA_80273_folding [cell envelope] => r 1337 7 fwd complex [cytoplasm]

13925. r_1337_7_rvs_complex_formation
   KLMA_80273_folding [cell envelope] => r 1337 7 rvs complex [cytoplasm]

13926. r_1338_7_fwd_complex_formation
   KLMA_80273_folding [cell envelope] => r 1338 7 fwd complex [cytoplasm]

13927. r_1338_7_rvs_complex_formation
   KLMA_80273_folding [cell envelope] => r 1338 7 rvs complex [cytoplasm]

13928. r_1339_7_fwd_complex_formation
   KLMA_80273_folding [cell envelope] => r 1339 7 fwd complex [cytoplasm]

13929. r_1339_7_rvs_complex_formation
   KLMA_80273_folding [cell envelope] => r 1339 7 rvs complex [cytoplasm]

13930. r_1343_7_fwd_complex_formation
   KLMA_80273_folding [cell envelope] => r 1343 7 fwd complex [cytoplasm]

13931. r_1343_7_rvs_complex_formation
   KLMA_80273_folding [cell envelope] => r 1343 7 rvs complex [cytoplasm]

13932. r_1344_7_fwd_complex_formation
   KLMA_80273_folding [cell envelope] => r 1344 7 fwd complex [cytoplasm]

13933. r_1344_7_rvs_complex_formation
   KLMA_80273_folding [cell envelope] => r 1344 7 rvs complex [cytoplasm]

13934. r_1350_7_fwd_complex_formation
   KLMA_80273_folding [cell envelope] => r 1350 7 fwd complex [cytoplasm]

13935. r_1350_7_rvs_complex_formation
   KLMA_80273_folding [cell envelope] => r 1350 7 rvs complex [cytoplasm]

13936. r_1355_7_fwd_complex_formation
   KLMA_80273_folding [cell envelope] => r 1355 7 fwd complex [cytoplasm]

13937. r_1355_7_rvs_complex_formation
   KLMA_80273_folding [cell envelope] => r 1355 7 rvs complex [cytoplasm]

13938. r_1380_7_fwd_complex_formation
   KLMA_80273_folding [cell envelope] => r 1380 7 fwd complex [cytoplasm]

13939. r_1380_7_rvs_complex_formation
   KLMA_80273_folding [cell envelope] => r 1380 7 rvs complex [cytoplasm]

13940. r_1381_7_fwd_complex_formation
   KLMA_80273_folding [cell envelope] => r 1381 7 fwd complex [cytoplasm]

13941. r_1381_7_rvs_complex_formation
   KLMA_80273_folding [cell envelope] => r 1381 7 rvs complex [cytoplasm]

13942. r_1382_8_fwd_complex_formation
   KLMA_80273_folding [cell envelope] => r 1382 8 fwd complex [cytoplasm]

13943. r_1382_8_rvs_complex_formation
   KLMA_80273_folding [cell envelope] => r 1382 8 rvs complex [cytoplasm]

13944. r_1383_2_fwd_complex_formation
   KLMA_80273_folding [cell envelope] => r 1383 2 fwd complex [cytoplasm]

13945. r_1383_2_rvs_complex_formation
   KLMA_80273_folding [cell envelope] => r 1383 2 rvs complex [cytoplasm]

13946. r_1390_7_fwd_complex_formation
   KLMA_80273_folding [cell envelope] => r 1390 7 fwd complex [cytoplasm]

13947. r_1390_7_rvs_complex_formation
   KLMA_80273_folding [cell envelope] => r 1390 7 rvs complex [cytoplasm]

13948. r_1392_7_fwd_complex_formation
   KLMA_80273_folding [cell envelope] => r 1392 7 fwd complex [cytoplasm]

13949. r_1392_7_rvs_complex_formation
   KLMA_80273_folding [cell envelope] => r 1392 7 rvs complex [cytoplasm]

13950. r_1398_7_fwd_complex_formation
   KLMA_80273_folding [cell envelope] => r 1398 7 fwd complex [cytoplasm]

13951. r_1398_7_rvs_complex_formation
   KLMA_80273_folding [cell envelope] => r 1398 7 rvs complex [cytoplasm]

13952. r_1426_6_fwd_complex_formation
   KLMA_80273_folding [cell envelope] => r 1426 6 fwd complex [cytoplasm]

13953. r_1426_6_rvs_complex_formation
   KLMA_80273_folding [cell envelope] => r 1426 6 rvs complex [cytoplasm]

13954. r_1434_6_fwd_complex_formation
   KLMA_80273_folding [cell envelope] => r 1434 6 fwd complex [cytoplasm]

13955. r_1434_6_rvs_complex_formation
   KLMA_80273_folding [cell envelope] => r 1434 6 rvs complex [cytoplasm]

13956. r_1562_7_fwd_complex_formation
   KLMA_80273_folding [cell envelope] => r 1562 7 fwd complex [cytoplasm]

13957. r_1562_7_rvs_complex_formation
   KLMA_80273_folding [cell envelope] => r 1562 7 rvs complex [cytoplasm]

13958. r_1568_7_fwd_complex_formation
   KLMA_80273_folding [cell envelope] => r 1568 7 fwd complex [cytoplasm]

13959. r_1568_7_rvs_complex_formation
   KLMA_80273_folding [cell envelope] => r 1568 7 rvs complex [cytoplasm]

13960. KLMA_80276 Signal peptidase (KLMA_80276_co_translation_TC_sec_SPC_complex)
   H2O [cytoplasm] + KLMA 80276 translocate 3 [cytoplasm] => KLMA_80276 [endoplasmic reticulum] + KLMA_80276_sp [endoplasmic reticulum]

13961. KLMA_80276_ERNG_NG_OSTC_complex ER N-glycosylation (KLMA_80276_ERNG_NG_sec_OSTC_complex)
   3 Glucose(3)Mannose(9)GlucoseNAc(2)-PP-dolichol [endoplasmic reticulum] + KLMA_80276 [endoplasmic reticulum] => 3 dolichyl phosphate[endoplasmic reticulum] + KLMA_80276_G3M9 [endoplasmic reticulum]

13962. KLMA_80276_export sp to cytosol (KLMA_80276_export_sp_to_c)
   KLMA_80276_sp [endoplasmic reticulum] => KLMA 80276 sp [cytoplasm]

13963. KLMA_80276_M9_Survaliancecplx formation of misfoled protein_Yos9p_Hrd1p_Hrd3p (KLMA_80276_ERADL_sec_Sbh1p_Sss1p_Ssh1p_Cdc48p_Ubx2p_Ufd1p_Npl4p_complex)
   8 Ubiquitin for Transfer [cytoplasm] + KLMA_80276_M9_misf_G5 [endoplasmic reticulum] => 8 Ubiquitin [cytoplasm] + KLMA 80276 M9 misf G6 [cytoplasm]

13964. KLMA 80276 M9 ERAD sec Dsk2p Rad23p Png1p Uba1p complex (KLMA_80276_ERAD7A_sec_Dsk2p_Rad23p_Png1p_Uba1p_complex)
   KLMA 80276 M9 misf G6 [cytoplasm] => 6 N-acetyl-alpha-D-glucosamine 1-phosphate [cytoplasm] + 21 D-mannose [endoplasmic reticulum] + KLMA 80276 misfolding [cytoplasm]

13965. KLMA 80276 M8 GNG G4 mature LDSV Arf1p Sec3p Sec5p Sec6p Sec8p Sec10p Sec15p Exo70p Exo84p Sec4p Chc1p Clc1p (KLMA_80276_LDSV_sec_Arf1p_Sec3p_Sec5p_Sec6p_Sec8p_Sec10p_Sec15p_Exo70p_Exo84p_Sec4p_Chc1p_Clc1p_complex)
   H2O [cytoplasm] + GTP [cytoplasm] + KLMA 80276 M8 GNG G4 mature[Golgi] [Golgi] => H+ [cytoplasm] + phosphate [cytoplasm] + GDP [cytoplasm] + KLMA_80276_folding [cell envelope]

13966. r_0319_complex_formation
   KLMA_80276_folding [cell envelope] => r 0319 complex [cytoplasm]

13967. KLMA_80292 Signal peptidase (KLMA_80292_co_translation_TC_sec_SPC_complex)
   H2O [cytoplasm] + KLMA 80292 translocate 3 [cytoplasm] => KLMA_80292 [endoplasmic reticulum] + KLMA_80292_sp [endoplasmic reticulum]

13968. KLMA_80292_ERNG_NG_OSTC_complex ER N-glycosylation (KLMA_80292_ERNG_NG_sec_OSTC_complex)
   Glucose(3)Mannose(9)GlucoseNAc(2)-PP-dolichol [endoplasmic reticulum] + KLMA_80292 [endoplasmic reticulum] => dolichyl phosphate[endoplasmic reticulum] + KLMA_80292_G3M9 [endoplasmic reticulum]

13969. KLMA_80292_export sp to cytosol (KLMA_80292_export_sp_to_c)
   KLMA_80292_sp [endoplasmic reticulum] => KLMA 80292 sp [cytoplasm]

13970. KLMA 80292 M9 ERADM sec Sbh1p Sss1p Ssh1p Cdc48p Ubx2p Ufd1p Npl4p complex (KLMA_80292_ERADM_sec_Sbh1p_Sss1p_Ssh1p_Cdc48p_Ubx2p_Ufd1p_Npl4p_complex)
   8 Ubiquitin for Transfer [cytoplasm] + KLMA_80292_M9_misf_G5 [endoplasmic reticulum] => 8 Ubiquitin [cytoplasm] + KLMA 80292 M9 misf G6 [cytoplasm]

13971. KLMA 80292 M9 ERAD sec Dsk2p Rad23p Png1p Uba1p complex (KLMA_80292_ERAD7A_sec_Dsk2p_Rad23p_Png1p_Uba1p_complex)
   KLMA 80292 M9 misf G6 [cytoplasm] => 2 N-acetyl-alpha-D-glucosamine 1-phosphate [cytoplasm] + 7 D-mannose [endoplasmic reticulum] + KLMA 80292 misfolding [cytoplasm]

13972. KLMA 80292 M8 GNG G4 mature GLER COPI formation Arf1p Gea1p Gea2p Rer1p Erd2p Cop1p Sec26p Sec27p Sec21p Ret2p Sec28p Ret3p (KLMA_80292_GLER_COPI_formation_sec_Arf1p_Gea1p_Gea2p_Rer1p_Erd2p_Cop1p_Sec26p_Sec27p_Sec21p_Ret2p_Sec28p_Ret3p_complex)
   2 H2O [cytoplasm] + 2 GTP [cytoplasm] + KLMA 80292 M8 GNG G4 mature[Golgi] [Golgi] => 2 H+ [cytoplasm] + 2 phosphate [cytoplasm] + 2 GDP [cytoplasm] + KLMA 80292 M8 GNG G4 mature COPI G1 [cytoplasm]

13973. KLMA 80292 M8 GNG G4 mature GLER COPI uncoating and fission Rer1p Ret2p Cop1p Sec27p Sec21p Bet1p (KLMA_80292_GLER_COPI_uncoating_and_fission_sec_Rer1p_Ret2p_Cop1p_Sec27p_Sec21p_Bet1p_complex)
   KLMA 80292 M8 GNG G4 mature COPI G1 [cytoplasm] => KLMA_80292_mature [endoplasmic reticulum]

13974. Importing KLMA_80296 into m (KLMA_80296_importing_m)
   KLMA 80296 peptide [cytoplasm] => KLMA 80296 peptide [mitochondrion]

13975. export KLMA_80296 subunit from m (KLMA_80296_subunit_export_m)
   KLMA 80296 subunit [mitochondrion] => KLMA 80296 subunit [cytoplasm]

13976. KLMA_80322 Signal peptidase (KLMA_80322_co_translation_TC_sec_SPC_complex)
   H2O [cytoplasm] + KLMA 80322 translocate 3 [cytoplasm] => KLMA_80322 [endoplasmic reticulum] + KLMA_80322_sp [endoplasmic reticulum]

13977. KLMA_80322_OG_EROG_Pmt2p_Pmt5p_Pmt1p_Pmt6p_Pmt4p_Pmt3p_complex ER O-glycosylation (KLMA_80322_OG_EROG_sec_Pmt2p_Pmt5p_Pmt1p_Pmt6p_Pmt4p_Pmt3p_complex)
   dolichyl D-mannosyl phosphate [endoplasmic reticulum] + KLMA_80322 [endoplasmic reticulum] => dolichyl phosphate[endoplasmic reticulum] + KLMA_80322_OG_M1 [endoplasmic reticulum]

13978. KLMA_80322_export sp to cytosol (KLMA_80322_export_sp_to_c)
   KLMA_80322_sp [endoplasmic reticulum] => KLMA 80322 sp [cytoplasm]

13979. KLMA_80322_OG_M1_Survaliancecplx formation of misfoled protein_Yos9p_Hrd1p_Hrd3p (KLMA_80322_ERADL_sec_Sbh1p_Sss1p_Ssh1p_Cdc48p_Ubx2p_Ufd1p_Npl4p_complex)
   8 Ubiquitin for Transfer [cytoplasm] + KLMA_80322_OG_M1_misf_G5 [endoplasmic reticulum] => 8 Ubiquitin [cytoplasm] + KLMA 80322 OG M1 misf G6 [cytoplasm]

13980. KLMA 80322 OG M1 ERAD sec Dsk2p Rad23p Png1p Uba1p complex (KLMA_80322_ERAD7B_sec_Dsk2p_Rad23p_Png1p_Uba1p_complex)
   KLMA 80322 OG M1 misf G6 [cytoplasm] => D-mannose [endoplasmic reticulum] + KLMA 80322 misfolding [cytoplasm]

13981. KLMA 80322 OG M1 GOG G2 mature transportFromGolgiToOthercompartment (KLMA_80322_transportFromGolgiToOthercompartment)
   KLMA 80322 OG M1 GOG G2 mature[Golgi] [Golgi] => KLMA 80322 folding [mitochondrion]

13982. r_0175_5_complex_formation
   KLMA 80322 folding [mitochondrion] => r 0175 5 complex [cytoplasm]

13983. r_1223_1_complex_formation
   KLMA 80322 folding [mitochondrion] => r 1223 1 complex [cytoplasm]

13984. r_1225_1_complex_formation
   KLMA 80322 folding [mitochondrion] => r 1225 1 complex [cytoplasm]

13985. r_1227_1_complex_formation
   KLMA 80322 folding [mitochondrion] => r 1227 1 complex [cytoplasm]

13986. r_1229_1_complex_formation
   KLMA 80322 folding [mitochondrion] => r 1229 1 complex [cytoplasm]

13987. r_1231_1_complex_formation
   KLMA 80322 folding [mitochondrion] => r 1231 1 complex [cytoplasm]

13988. r_1280_1_complex_formation
   KLMA 80322 folding [mitochondrion] => r 1280 1 complex [cytoplasm]

13989. r_1287_1_complex_formation
   KLMA 80322 folding [mitochondrion] => r 1287 1 complex [cytoplasm]

13990. r_1290_1_complex_formation
   KLMA 80322 folding [mitochondrion] => r 1290 1 complex [cytoplasm]

13991. r_1302_1_complex_formation
   KLMA 80322 folding [mitochondrion] => r 1302 1 complex [cytoplasm]

13992. Importing KLMA_80336 into m (KLMA_80336_importing_m)
   KLMA 80336 peptide [cytoplasm] => KLMA 80336 peptide [mitochondrion]

13993. export KLMA_80336 subunit from m (KLMA_80336_subunit_export_m)
   KLMA 80336 subunit [mitochondrion] => KLMA 80336 subunit [cytoplasm]

13994. KLMA_80337_Post_translation_PSTB_sec_Get1_Get2_complex
   KLMA 80337 translocate 2 [cytoplasm] => KLMA_80337 [endoplasmic reticulum]

13995. KLMA 80337 GPI G6 ERADM sec Sbh1p Sss1p Ssh1p Cdc48p Ubx2p Ufd1p Npl4p complex (KLMA_80337_ERADM_sec_Sbh1p_Sss1p_Ssh1p_Cdc48p_Ubx2p_Ufd1p_Npl4p_complex)
   8 Ubiquitin for Transfer [cytoplasm] + KLMA_80337_GPI_G6_misf_G5 [endoplasmic reticulum] => 8 Ubiquitin [cytoplasm] + KLMA 80337 GPI G6 misf G6 [cytoplasm]

13996. KLMA 80337 GPI G6 mature GLER COPI formation Arf1p Gea1p Gea2p Rer1p Erd2p Cop1p Sec26p Sec27p Sec21p Ret2p Sec28p Ret3p (KLMA_80337_GLER_COPI_formation_sec_Arf1p_Gea1p_Gea2p_Rer1p_Erd2p_Cop1p_Sec26p_Sec27p_Sec21p_Ret2p_Sec28p_Ret3p_complex)
   2 H2O [cytoplasm] + 2 GTP [cytoplasm] + KLMA 80337 GPI G6 mature[Golgi] [Golgi] => 2 H+ [cytoplasm] + 2 phosphate [cytoplasm] + 2 GDP [cytoplasm] + KLMA 80337 GPI G6 mature COPI G1 [cytoplasm]

13997. KLMA 80337 GPI G6 mature GLER COPI uncoating and fission Rer1p Ret2p Cop1p Sec27p Sec21p Bet1p (KLMA_80337_GLER_COPI_uncoating_and_fission_sec_Rer1p_Ret2p_Cop1p_Sec27p_Sec21p_Bet1p_complex)
   KLMA 80337 GPI G6 mature COPI G1 [cytoplasm] => KLMA_80337_mature [endoplasmic reticulum]

13998. KLMA_80337_GPI_G6_mature_GLER3_final demand (KLMA_80337_GLER3_Final_demand)
   KLMA_80337_mature [endoplasmic reticulum] => KLMA_80337_folding [endoplasmic reticulum membrane]

13999. r_1223_8_complex_formation
   KLMA_80337_folding [endoplasmic reticulum membrane] => r 1223 8 complex [cytoplasm]

14000. r_1225_8_complex_formation
   KLMA_80337_folding [endoplasmic reticulum membrane] => r 1225 8 complex [cytoplasm]

14001. r_1227_7_complex_formation
   KLMA_80337_folding [endoplasmic reticulum membrane] => r 1227 7 complex [cytoplasm]

14002. r_1229_7_complex_formation
   KLMA_80337_folding [endoplasmic reticulum membrane] => r 1229 7 complex [cytoplasm]

14003. r_1231_7_complex_formation
   KLMA_80337_folding [endoplasmic reticulum membrane] => r 1231 7 complex [cytoplasm]

14004. r_1280_7_complex_formation
   KLMA_80337_folding [endoplasmic reticulum membrane] => r 1280 7 complex [cytoplasm]

14005. r_1287_7_complex_formation
   KLMA_80337_folding [endoplasmic reticulum membrane] => r 1287 7 complex [cytoplasm]

14006. r_1290_7_complex_formation
   KLMA_80337_folding [endoplasmic reticulum membrane] => r 1290 7 complex [cytoplasm]

14007. r_1300_6_complex_formation
   KLMA_80337_folding [endoplasmic reticulum membrane] => r 1300 6 complex [cytoplasm]

14008. r_1302_7_complex_formation
   KLMA_80337_folding [endoplasmic reticulum membrane] => r 1302 7 complex [cytoplasm]

14009. Importing KLMA_80375 into m (KLMA_80375_importing_m)
   KLMA 80375 peptide [cytoplasm] => KLMA 80375 peptide [mitochondrion]

14010. export KLMA_80375 subunit from m (KLMA_80375_subunit_export_m)
   KLMA 80375 subunit [mitochondrion] => KLMA 80375 subunit [cytoplasm]

14011. KLMA_80379 Signal peptidase (KLMA_80379_co_translation_TC_sec_SPC_complex)
   H2O [cytoplasm] + KLMA 80379 translocate 3 [cytoplasm] => KLMA_80379 [endoplasmic reticulum] + KLMA_80379_sp [endoplasmic reticulum]

14012. KLMA_80379_ERNG_NG_OSTC_complex ER N-glycosylation (KLMA_80379_ERNG_NG_sec_OSTC_complex)
   Glucose(3)Mannose(9)GlucoseNAc(2)-PP-dolichol [endoplasmic reticulum] + KLMA_80379 [endoplasmic reticulum] => dolichyl phosphate[endoplasmic reticulum] + KLMA_80379_G3M9 [endoplasmic reticulum]

14013. KLMA_80379_export sp to cytosol (KLMA_80379_export_sp_to_c)
   KLMA_80379_sp [endoplasmic reticulum] => KLMA 80379 sp [cytoplasm]

14014. KLMA 80379 M9 ERADM sec Sbh1p Sss1p Ssh1p Cdc48p Ubx2p Ufd1p Npl4p complex (KLMA_80379_ERADM_sec_Sbh1p_Sss1p_Ssh1p_Cdc48p_Ubx2p_Ufd1p_Npl4p_complex)
   8 Ubiquitin for Transfer [cytoplasm] + KLMA_80379_M9_misf_G5 [endoplasmic reticulum] => 8 Ubiquitin [cytoplasm] + KLMA 80379 M9 misf G6 [cytoplasm]

14015. KLMA 80379 M9 ERAD sec Dsk2p Rad23p Png1p Uba1p complex (KLMA_80379_ERAD7A_sec_Dsk2p_Rad23p_Png1p_Uba1p_complex)
   KLMA 80379 M9 misf G6 [cytoplasm] => 2 N-acetyl-alpha-D-glucosamine 1-phosphate [cytoplasm] + 7 D-mannose [endoplasmic reticulum] + KLMA 80379 misfolding [cytoplasm]

14016. KLMA 80379 M8 GNG G4 mature GLER COPI formation Arf1p Gea1p Gea2p Rer1p Erd2p Cop1p Sec26p Sec27p Sec21p Ret2p Sec28p Ret3p (KLMA_80379_GLER_COPI_formation_sec_Arf1p_Gea1p_Gea2p_Rer1p_Erd2p_Cop1p_Sec26p_Sec27p_Sec21p_Ret2p_Sec28p_Ret3p_complex)
   2 H2O [cytoplasm] + 2 GTP [cytoplasm] + KLMA 80379 M8 GNG G4 mature[Golgi] [Golgi] => 2 H+ [cytoplasm] + 2 phosphate [cytoplasm] + 2 GDP [cytoplasm] + KLMA 80379 M8 GNG G4 mature COPI G1 [cytoplasm]

14017. KLMA 80379 M8 GNG G4 mature GLER COPI uncoating and fission Rer1p Ret2p Cop1p Sec27p Sec21p Bet1p (KLMA_80379_GLER_COPI_uncoating_and_fission_sec_Rer1p_Ret2p_Cop1p_Sec27p_Sec21p_Bet1p_complex)
   KLMA 80379 M8 GNG G4 mature COPI G1 [cytoplasm] => KLMA_80379_mature [endoplasmic reticulum]

14018. KLMA_80379_M8_GNG_G4_mature_GLER3_final demand (KLMA_80379_GLER3_Final_demand)
   KLMA_80379_mature [endoplasmic reticulum] => KLMA_80379_folding [endoplasmic reticulum membrane]

14019. r_0886_fwd_complex_formation
   KLMA_80379_folding [endoplasmic reticulum membrane] => r 0886 fwd complex [cytoplasm]

14020. r_0886_rvs_complex_formation
   KLMA_80379_folding [endoplasmic reticulum membrane] => r 0886 rvs complex [cytoplasm]

14021. r_0887_fwd_complex_formation
   KLMA_80379_folding [endoplasmic reticulum membrane] => r 0887 fwd complex [cytoplasm]

14022. r_0887_rvs_complex_formation
   KLMA_80379_folding [endoplasmic reticulum membrane] => r 0887 rvs complex [cytoplasm]

14023. KLMA_80389_Post_translation_PSTA_sec_BIP_NEFS_complex
   14 ATP [cytoplasm] + 14 H2O [cytoplasm] + KLMA 80389 translocate 3 [cytoplasm] => 14 H+ [cytoplasm] + 14 ADP [cytoplasm] + 14 phosphate [cytoplasm] + KLMA_80389 [endoplasmic reticulum]

14024. KLMA_80389_Survaliancecplx formation of misfoled protein_Yos9p_Hrd1p_Hrd3p (KLMA_80389_ERADL_sec_Sbh1p_Sss1p_Ssh1p_Cdc48p_Ubx2p_Ufd1p_Npl4p_complex)
   8 Ubiquitin for Transfer [cytoplasm] + KLMA_80389_misf_G5 [endoplasmic reticulum] => 8 Ubiquitin [cytoplasm] + KLMA 80389 misf G6 [cytoplasm]

14025. KLMA 80389 mature LDSV Arf1p Sec3p Sec5p Sec6p Sec8p Sec10p Sec15p Exo70p Exo84p Sec4p Chc1p Clc1p (KLMA_80389_LDSV_sec_Arf1p_Sec3p_Sec5p_Sec6p_Sec8p_Sec10p_Sec15p_Exo70p_Exo84p_Sec4p_Chc1p_Clc1p_complex)
   H2O [cytoplasm] + GTP [cytoplasm] + KLMA 80389 mature[Golgi] [Golgi] => H+ [cytoplasm] + phosphate [cytoplasm] + GDP [cytoplasm] + KLMA_80389_folding [cell envelope]

14026. r_1321_5_fwd_complex_formation
   KLMA_80389_folding [cell envelope] => r 1321 5 fwd complex [cytoplasm]

14027. r_1321_5_rvs_complex_formation
   KLMA_80389_folding [cell envelope] => r 1321 5 rvs complex [cytoplasm]

14028. r_1323_5_fwd_complex_formation
   KLMA_80389_folding [cell envelope] => r 1323 5 fwd complex [cytoplasm]

14029. r_1323_5_rvs_complex_formation
   KLMA_80389_folding [cell envelope] => r 1323 5 rvs complex [cytoplasm]

14030. r_1324_5_fwd_complex_formation
   KLMA_80389_folding [cell envelope] => r 1324 5 fwd complex [cytoplasm]

14031. r_1324_5_rvs_complex_formation
   KLMA_80389_folding [cell envelope] => r 1324 5 rvs complex [cytoplasm]

14032. r_1326_5_fwd_complex_formation
   KLMA_80389_folding [cell envelope] => r 1326 5 fwd complex [cytoplasm]

14033. r_1326_5_rvs_complex_formation
   KLMA_80389_folding [cell envelope] => r 1326 5 rvs complex [cytoplasm]

14034. r_1331_5_fwd_complex_formation
   KLMA_80389_folding [cell envelope] => r 1331 5 fwd complex [cytoplasm]

14035. r_1331_5_rvs_complex_formation
   KLMA_80389_folding [cell envelope] => r 1331 5 rvs complex [cytoplasm]

14036. r_1334_5_fwd_complex_formation
   KLMA_80389_folding [cell envelope] => r 1334 5 fwd complex [cytoplasm]

14037. r_1334_5_rvs_complex_formation
   KLMA_80389_folding [cell envelope] => r 1334 5 rvs complex [cytoplasm]

14038. r_1335_5_fwd_complex_formation
   KLMA_80389_folding [cell envelope] => r 1335 5 fwd complex [cytoplasm]

14039. r_1335_5_rvs_complex_formation
   KLMA_80389_folding [cell envelope] => r 1335 5 rvs complex [cytoplasm]

14040. r_1336_5_fwd_complex_formation
   KLMA_80389_folding [cell envelope] => r 1336 5 fwd complex [cytoplasm]

14041. r_1336_5_rvs_complex_formation
   KLMA_80389_folding [cell envelope] => r 1336 5 rvs complex [cytoplasm]

14042. r_1337_5_fwd_complex_formation
   KLMA_80389_folding [cell envelope] => r 1337 5 fwd complex [cytoplasm]

14043. r_1337_5_rvs_complex_formation
   KLMA_80389_folding [cell envelope] => r 1337 5 rvs complex [cytoplasm]

14044. r_1338_5_fwd_complex_formation
   KLMA_80389_folding [cell envelope] => r 1338 5 fwd complex [cytoplasm]

14045. r_1338_5_rvs_complex_formation
   KLMA_80389_folding [cell envelope] => r 1338 5 rvs complex [cytoplasm]

14046. r_1339_5_fwd_complex_formation
   KLMA_80389_folding [cell envelope] => r 1339 5 fwd complex [cytoplasm]

14047. r_1339_5_rvs_complex_formation
   KLMA_80389_folding [cell envelope] => r 1339 5 rvs complex [cytoplasm]

14048. r_1343_5_fwd_complex_formation
   KLMA_80389_folding [cell envelope] => r 1343 5 fwd complex [cytoplasm]

14049. r_1343_5_rvs_complex_formation
   KLMA_80389_folding [cell envelope] => r 1343 5 rvs complex [cytoplasm]

14050. r_1344_5_fwd_complex_formation
   KLMA_80389_folding [cell envelope] => r 1344 5 fwd complex [cytoplasm]

14051. r_1344_5_rvs_complex_formation
   KLMA_80389_folding [cell envelope] => r 1344 5 rvs complex [cytoplasm]

14052. r_1350_5_fwd_complex_formation
   KLMA_80389_folding [cell envelope] => r 1350 5 fwd complex [cytoplasm]

14053. r_1350_5_rvs_complex_formation
   KLMA_80389_folding [cell envelope] => r 1350 5 rvs complex [cytoplasm]

14054. r_1355_5_fwd_complex_formation
   KLMA_80389_folding [cell envelope] => r 1355 5 fwd complex [cytoplasm]

14055. r_1355_5_rvs_complex_formation
   KLMA_80389_folding [cell envelope] => r 1355 5 rvs complex [cytoplasm]

14056. r_1380_5_fwd_complex_formation
   KLMA_80389_folding [cell envelope] => r 1380 5 fwd complex [cytoplasm]

14057. r_1380_5_rvs_complex_formation
   KLMA_80389_folding [cell envelope] => r 1380 5 rvs complex [cytoplasm]

14058. r_1381_5_fwd_complex_formation
   KLMA_80389_folding [cell envelope] => r 1381 5 fwd complex [cytoplasm]

14059. r_1381_5_rvs_complex_formation
   KLMA_80389_folding [cell envelope] => r 1381 5 rvs complex [cytoplasm]

14060. r_1382_6_fwd_complex_formation
   KLMA_80389_folding [cell envelope] => r 1382 6 fwd complex [cytoplasm]

14061. r_1382_6_rvs_complex_formation
   KLMA_80389_folding [cell envelope] => r 1382 6 rvs complex [cytoplasm]

14062. r_1383_1_fwd_complex_formation
   KLMA_80389_folding [cell envelope] => r 1383 1 fwd complex [cytoplasm]

14063. r_1383_1_rvs_complex_formation
   KLMA_80389_folding [cell envelope] => r 1383 1 rvs complex [cytoplasm]

14064. r_1390_5_fwd_complex_formation
   KLMA_80389_folding [cell envelope] => r 1390 5 fwd complex [cytoplasm]

14065. r_1390_5_rvs_complex_formation
   KLMA_80389_folding [cell envelope] => r 1390 5 rvs complex [cytoplasm]

14066. r_1392_5_fwd_complex_formation
   KLMA_80389_folding [cell envelope] => r 1392 5 fwd complex [cytoplasm]

14067. r_1392_5_rvs_complex_formation
   KLMA_80389_folding [cell envelope] => r 1392 5 rvs complex [cytoplasm]

14068. r_1395_5_fwd_complex_formation
   KLMA_80389_folding [cell envelope] => r 1395 5 fwd complex [cytoplasm]

14069. r_1395_5_rvs_complex_formation
   KLMA_80389_folding [cell envelope] => r 1395 5 rvs complex [cytoplasm]

14070. r_1398_5_fwd_complex_formation
   KLMA_80389_folding [cell envelope] => r 1398 5 fwd complex [cytoplasm]

14071. r_1398_5_rvs_complex_formation
   KLMA_80389_folding [cell envelope] => r 1398 5 rvs complex [cytoplasm]

14072. r_1426_5_fwd_complex_formation
   KLMA_80389_folding [cell envelope] => r 1426 5 fwd complex [cytoplasm]

14073. r_1426_5_rvs_complex_formation
   KLMA_80389_folding [cell envelope] => r 1426 5 rvs complex [cytoplasm]

14074. r_1434_5_fwd_complex_formation
   KLMA_80389_folding [cell envelope] => r 1434 5 fwd complex [cytoplasm]

14075. r_1434_5_rvs_complex_formation
   KLMA_80389_folding [cell envelope] => r 1434 5 rvs complex [cytoplasm]

14076. Importing KLMA_80395 into m (KLMA_80395_importing_m)
   KLMA 80395 peptide [cytoplasm] => KLMA 80395 peptide [mitochondrion]

14077. export KLMA_80395 subunit from m (KLMA_80395_subunit_export_m)
   KLMA 80395 subunit [mitochondrion] => KLMA 80395 subunit [cytoplasm]

14078. Importing KLMA_80408 into mm (KLMA_80408_importing_mm)
   KLMA 80408 peptide [cytoplasm] => KLMA_80408_peptide [mitochondrial membrane]

14079. export KLMA_80408 subunit from mm (KLMA_80408_subunit_export_mm)
   KLMA_80408_subunit [mitochondrial membrane] => KLMA 80408 subunit [cytoplasm]

14080. KLMA_80411_Post_translation_PSTA_sec_BIP_NEFS_complex
   14 ATP [cytoplasm] + 14 H2O [cytoplasm] + KLMA 80411 translocate 3 [cytoplasm] => 14 H+ [cytoplasm] + 14 ADP [cytoplasm] + 14 phosphate [cytoplasm] + KLMA_80411 [endoplasmic reticulum]

14081. KLMA_80411_Survaliancecplx formation of misfoled protein_Yos9p_Hrd1p_Hrd3p (KLMA_80411_ERADL_sec_Sbh1p_Sss1p_Ssh1p_Cdc48p_Ubx2p_Ufd1p_Npl4p_complex)
   8 Ubiquitin for Transfer [cytoplasm] + KLMA_80411_misf_G5 [endoplasmic reticulum] => 8 Ubiquitin [cytoplasm] + KLMA 80411 misf G6 [cytoplasm]

14082. KLMA 80411 mature LDSV Arf1p Sec3p Sec5p Sec6p Sec8p Sec10p Sec15p Exo70p Exo84p Sec4p Chc1p Clc1p (KLMA_80411_LDSV_sec_Arf1p_Sec3p_Sec5p_Sec6p_Sec8p_Sec10p_Sec15p_Exo70p_Exo84p_Sec4p_Chc1p_Clc1p_complex)
   H2O [cytoplasm] + GTP [cytoplasm] + KLMA 80411 mature[Golgi] [Golgi] => H+ [cytoplasm] + phosphate [cytoplasm] + GDP [cytoplasm] + KLMA_80411_folding [cell envelope]

14083. r_1616_fwd_complex_formation
   KLMA_80411_folding [cell envelope] => r 1616 fwd complex [cytoplasm]

14084. r_1616_rvs_complex_formation
   KLMA_80411_folding [cell envelope] => r 1616 rvs complex [cytoplasm]

14085. KLMA_80415 Signal peptidase (KLMA_80415_co_translation_TC_sec_SPC_complex)
   H2O [cytoplasm] + KLMA 80415 translocate 3 [cytoplasm] => KLMA_80415 [endoplasmic reticulum] + KLMA_80415_sp [endoplasmic reticulum]

14086. KLMA_80415_ERNG_NG_OSTC_complex ER N-glycosylation (KLMA_80415_ERNG_NG_sec_OSTC_complex)
   8 Glucose(3)Mannose(9)GlucoseNAc(2)-PP-dolichol [endoplasmic reticulum] + KLMA_80415 [endoplasmic reticulum] => 8 dolichyl phosphate[endoplasmic reticulum] + KLMA_80415_G3M9 [endoplasmic reticulum]

14087. KLMA_80415_export sp to cytosol (KLMA_80415_export_sp_to_c)
   KLMA_80415_sp [endoplasmic reticulum] => KLMA 80415 sp [cytoplasm]